Pathway: Microbial metabolism in diverse environments - Bacillus cytotoxicus (part 1 of 2)
KEGG pathway bcy01120
Organism: Bacillus cytotoxicus (Prokaryotes > Bacteria > Bacilli > Bacillus)
Derived from the reference map by orthology, which does not show that the pathway is active here.
Class: Pathway map

Methylcitrate cycle (module M00982, complete in this genome)
(1) Oxaloacetate + Propanoyl-CoA <=> 2-Methylcitrate. 2-Methylcitrate + CoA <=> Propanoyl-CoA + Oxaloacetate + H2O (R00931, EC 2.3.3.5). Catalysed by 2-methylcitrate synthase: Bcer98_3278.
(2) 2-Methylcitrate <=> 2-Methyl-trans-aconitate. Reaction R11263. No gene is listed for this step.
(3) 2-Methyl-trans-aconitate <=> (Z)-But-2-ene-1,2,3-tricarboxylate. Reaction R11264. No gene is listed for this step.
* Alternative to steps 2-3: 2-Methylcitrate <=> (Z)-But-2-ene-1,2,3-tricarboxylate. 2-Methylcitrate <=> (Z)-But-2-ene-1,2,3-tricarboxylate + H2O (R04424, EC 4.2.1.79). Catalysed by 2-methylcitrate dehydratase: Bcer98_1725.
(4) (Z)-But-2-ene-1,2,3-tricarboxylate <=> (2S,3R)-3-Hydroxybutane-1,2,3-tricarboxylate. (2S,3R)-3-Hydroxybutane-1,2,3-tricarboxylate <=> (Z)-But-2-ene-1,2,3-tricarboxylate + H2O (R04425, EC 4.2.1.99). Catalysed by aconitate hydratase A / 2-methylisocitrate dehydratase: Bcer98_2264.
(5) (2S,3R)-3-Hydroxybutane-1,2,3-tricarboxylate <=> Succinate. (2S,3R)-3-Hydroxybutane-1,2,3-tricarboxylate <=> Pyruvate + Succinate (R00409, EC 4.1.3.30). Catalysed by isocitrate/methylisocitrate lyase: Bcer98_0854; methylisocitrate lyase: Bcer98_1726.
(6) Succinate <=> Fumarate. Quinone + Succinate <=> Hydroquinone + Fumarate (R02164, EC 1.3.5.1). Catalysed by succinate dehydrogenase flavoprotein subunit: Bcer98_3216; succinate dehydrogenase iron-sulfur subunit: Bcer98_3215; succinate dehydrogenase cytochrome b subunit: Bcer98_3217.
(7) Fumarate <=> (S)-Malate. (S)-Malate <=> Fumarate + H2O (R01082, EC 4.2.1.2). Catalysed by fumarate hydratase, class I: Bcer98_0409; fumarate hydratase, class II: Bcer98_1415.
(8) (S)-Malate <=> Oxaloacetate. (S)-Malate + NAD+ <=> Oxaloacetate + NADH + H+ (R00342, EC 1.1.1.37). Catalysed by malate dehydrogenase: Bcer98_3276. Alternatively: (S)-Malate + Quinone <=> Oxaloacetate + Hydroquinone (R00361, EC 1.1.5.4). Catalysed by malate dehydrogenase (quinone): Bcer98_2135.

Pentose phosphate pathway, non-oxidative phase, fructose-6P => ribose-5P (module M00007, complete in this genome)
(1) D-Fructose 6-phosphate + D-Glyceraldehyde 3-phosphate <=> D-Erythrose 4-phosphate + D-Xylulose 5-phosphate (R01067, EC 2.2.1.1). Catalysed by transketolase: Bcer98_2336.
(2) D-Erythrose 4-phosphate + D-Fructose 6-phosphate <=> Sedoheptulose 7-phosphate + D-Glyceraldehyde 3-phosphate. Sedoheptulose 7-phosphate + D-Glyceraldehyde 3-phosphate <=> D-Erythrose 4-phosphate + D-Fructose 6-phosphate (R08575, EC 2.2.1.2). Catalysed by transaldolase: Bcer98_0565.
(3) Sedoheptulose 7-phosphate + D-Glyceraldehyde 3-phosphate <=> D-Ribose 5-phosphate + D-Xylulose 5-phosphate (R01641, EC 2.2.1.1). Catalysed by transketolase: Bcer98_2336.
(4) D-Xylulose 5-phosphate <=> D-Ribulose 5-phosphate. D-Ribulose 5-phosphate <=> D-Xylulose 5-phosphate (R01529, EC 5.1.3.1). Catalysed by ribulose-phosphate 3-epimerase: Bcer98_2512.
(5) D-Ribulose 5-phosphate <=> D-Ribose 5-phosphate. D-Ribose 5-phosphate <=> D-Ribulose 5-phosphate (R01056, EC 5.3.1.6). Catalysed by ribose 5-phosphate isomerase B: Bcer98_3837.

Phosphate acetyltransferase-acetate kinase pathway, acetyl-CoA => acetate (module M00579, complete in this genome)
(1) Acetyl-CoA <=> Acetyl phosphate. Acetyl-CoA + Orthophosphate <=> CoA + Acetyl phosphate (R00230, EC 2.3.1.8). Catalysed by phosphate acetyltransferase: Bcer98_3908.
(2) Acetyl phosphate <=> Acetate. ATP + Acetate <=> ADP + Acetyl phosphate (R00315, EC 2.7.2.1). Catalysed by acetate kinase: Bcer98_3310.

Reductive pentose phosphate cycle (Calvin cycle) (module M00165, partly present)
(1) CO2 + D-Ribulose 1,5-bisphosphate <=> 3-Phospho-D-glycerate. Reaction R00024. No gene is listed for this step.
(2) 3-Phospho-D-glycerate <=> 3-Phospho-D-glyceroyl phosphate. ATP + 3-Phospho-D-glycerate <=> ADP + 3-Phospho-D-glyceroyl phosphate (R01512, EC 2.7.2.3). Catalysed by phosphoglycerate kinase: Bcer98_3681.
(3) 3-Phospho-D-glyceroyl phosphate <=> D-Glyceraldehyde 3-phosphate. D-Glyceraldehyde 3-phosphate + Orthophosphate + NAD+ <=> 3-Phospho-D-glyceroyl phosphate + NADH + H+ (R01061, EC 1.2.1.12, 1.2.1.59). Catalysed by glyceraldehyde 3-phosphate dehydrogenase (phosphorylating): Bcer98_3682; glyceraldehyde-3-phosphate dehydrogenase (NAD(P)+) (phosphorylating): Bcer98_3268. Alternatively: D-Glyceraldehyde 3-phosphate + Orthophosphate + NADP+ <=> 3-Phospho-D-glyceroyl phosphate + NADPH + H+ (R01063, EC 1.2.1.59). Catalysed by glyceraldehyde-3-phosphate dehydrogenase (NAD(P)+) (phosphorylating): Bcer98_3268.
(4) D-Glyceraldehyde 3-phosphate <=> Glycerone phosphate (R01015, EC 5.3.1.1). Catalysed by triosephosphate isomerase (TIM): Bcer98_3680.
(5) D-Glyceraldehyde 3-phosphate + Glycerone phosphate <=> D-Fructose 1,6-bisphosphate. D-Fructose 1,6-bisphosphate <=> Glycerone phosphate + D-Glyceraldehyde 3-phosphate (R01068, EC 4.1.2.13). Catalysed by fructose-bisphosphate aldolase, class II: Bcer98_3856.
(6) D-Fructose 1,6-bisphosphate <=> D-Fructose 6-phosphate. D-Fructose 1,6-bisphosphate + H2O <=> D-Fructose 6-phosphate + Orthophosphate (R00762, EC 3.1.3.11). Catalysed by fructose-1,6-bisphosphatase II: Bcer98_3560, Bcer98_3854.
(7) D-Fructose 6-phosphate + D-Glyceraldehyde 3-phosphate <=> D-Erythrose 4-phosphate + D-Xylulose 5-phosphate. Reaction R01067 (Bcer98_2336), as in step 1 of module M00007.
(8) D-Erythrose 4-phosphate + Glycerone phosphate <=> Sedoheptulose 1,7-bisphosphate. Sedoheptulose 1,7-bisphosphate <=> Glycerone phosphate + D-Erythrose 4-phosphate (R01829, EC 4.1.2.13). Catalysed by fructose-bisphosphate aldolase, class II: Bcer98_3856.
(9) From the product of step 7: D-Erythrose 4-phosphate + D-Fructose 6-phosphate <=> Sedoheptulose 7-phosphate + D-Glyceraldehyde 3-phosphate. Reaction R08575 (Bcer98_0565), as in step 2 of module M00007.
(10) From the product of step 8: Sedoheptulose 1,7-bisphosphate <=> Sedoheptulose 7-phosphate. Reaction R01845. No gene is listed for this step.
(11) Sedoheptulose 7-phosphate + D-Glyceraldehyde 3-phosphate <=> D-Ribose 5-phosphate + D-Xylulose 5-phosphate. Reaction R01641 (Bcer98_2336), as in step 3 of module M00007.
(12) D-Ribose 5-phosphate <=> D-Ribulose 5-phosphate. Reaction R01056 (Bcer98_3837), as in step 5 of module M00007.
(13) From the product of step 11: D-Xylulose 5-phosphate <=> D-Ribulose 5-phosphate. Reaction R01529 (Bcer98_2512), as in step 4 of module M00007.
(14) D-Ribulose 5-phosphate <=> D-Ribulose 1,5-bisphosphate. Reaction R01523. No gene is listed for this step.

Pentose phosphate pathway (Pentose phosphate cycle) (module M00004, partly present)
(1) beta-D-Glucose 6-phosphate <=> D-Glucono-1,5-lactone 6-phosphate. Reaction R02736 or R10907. No gene is listed for this step.
(2) D-Glucono-1,5-lactone 6-phosphate <=> 6-Phospho-D-gluconate. D-Glucono-1,5-lactone 6-phosphate + H2O <=> 6-Phospho-D-gluconate (R02035, EC 3.1.1.31). Catalysed by 6-phosphogluconolactonase: Bcer98_2410.
(3) 6-Phospho-D-gluconate <=> D-Ribulose 5-phosphate. 6-Phospho-D-gluconate + NADP+ <=> D-Ribulose 5-phosphate + CO2 + NADPH + H+ (R01528, EC 1.1.1.44). Catalysed by 6-phosphogluconate dehydrogenase: Bcer98_1665. Alternatively: 6-Phospho-D-gluconate + NAD+ <=> D-Ribulose 5-phosphate + CO2 + NADH + H+ (R10221, EC 1.1.1.343). Catalysed by 6-phosphogluconate dehydrogenase: Bcer98_1665.
(4) D-Ribulose 5-phosphate <=> D-Xylulose 5-phosphate. Reaction R01529 (Bcer98_2512), as in step 4 of module M00007.
(5) From the product of step 3: D-Ribulose 5-phosphate <=> D-Ribose 5-phosphate. Reaction R01056 (Bcer98_3837), as in step 5 of module M00007.
(6) D-Ribose 5-phosphate + D-Xylulose 5-phosphate <=> Sedoheptulose 7-phosphate + D-Glyceraldehyde 3-phosphate. Reaction R01641 (Bcer98_2336), as in step 3 of module M00007.
(7) Sedoheptulose 7-phosphate + D-Glyceraldehyde 3-phosphate <=> D-Erythrose 4-phosphate + D-Fructose 6-phosphate. Reaction R08575 (Bcer98_0565), as in step 2 of module M00007.
(8) D-Erythrose 4-phosphate + D-Xylulose 5-phosphate <=> D-Fructose 6-phosphate + D-Glyceraldehyde 3-phosphate. Reaction R01067 (Bcer98_2336), as in step 1 of module M00007.
(9) D-Fructose 6-phosphate <=> alpha-D-Glucose 6-phosphate. alpha-D-Glucose 6-phosphate <=> D-Fructose 6-phosphate (R13199, EC 5.3.1.9). Catalysed by glucose-6-phosphate isomerase: Bcer98_3509.
(10) alpha-D-Glucose 6-phosphate <=> beta-D-Glucose 6-phosphate (R02739, EC 5.3.1.9). Catalysed by glucose-6-phosphate isomerase: Bcer98_3509.

Reductive citrate cycle (Arnon-Buchanan cycle) (module M00173, partly present)
(1) Acetyl-CoA <=> Pyruvate. 2 Reduced ferredoxin + Acetyl-CoA + CO2 + 2 H+ <=> 2 Oxidized ferredoxin + Pyruvate + CoA (R01196, EC 1.2.7.11). Catalysed by 2-oxoglutarate/2-oxoacid ferredoxin oxidoreductase subunit alpha: Bcer98_2426; 2-oxoglutarate/2-oxoacid ferredoxin oxidoreductase subunit beta: Bcer98_2425.
(2) Pyruvate <=> Phosphoenolpyruvate. Reaction R00199 or R00206. No gene is listed for this step.
(3) Phosphoenolpyruvate <=> Oxaloacetate. Reaction R00345. No gene is listed for this step.
* Alternative to steps 2-3: Pyruvate <=> Oxaloacetate. ATP + Pyruvate + HCO3- <=> ADP + Orthophosphate + Oxaloacetate (R00344, EC 6.4.1.1). Catalysed by pyruvate carboxylase: Bcer98_2649.
(4) Oxaloacetate <=> (S)-Malate. Reaction R00342 (Bcer98_3276), as in step 8 of module M00982.
(5) (S)-Malate <=> Fumarate. Reaction R01082 (Bcer98_0409, Bcer98_1415), as in step 7 of module M00982.
(6) Fumarate <=> Succinate. Reaction R02164 (Bcer98_3216, Bcer98_3215, Bcer98_3217), as in step 6 of module M00982.
(7) Succinate <=> Succinyl-CoA. ATP + Succinate + CoA <=> ADP + Orthophosphate + Succinyl-CoA (R00405, EC 6.2.1.5). Catalysed by succinyl-CoA synthetase alpha subunit: Bcer98_2487; succinyl-CoA synthetase beta subunit: Bcer98_2488.
(8) Succinyl-CoA <=> 2-Oxoglutarate. 2 Reduced ferredoxin + Succinyl-CoA + CO2 + 2 H+ <=> 2 Oxidized ferredoxin + 2-Oxoglutarate + CoA (R01197, EC 1.2.7.11, 1.2.7.3). Catalysed by 2-oxoglutarate/2-oxoacid ferredoxin oxidoreductase subunit alpha: Bcer98_2426; 2-oxoglutarate/2-oxoacid ferredoxin oxidoreductase subunit beta: Bcer98_2425.
(9) 2-Oxoglutarate <=> Isocitrate. Isocitrate + NADP+ <=> 2-Oxoglutarate + CO2 + NADPH + H+ (R00267, EC 1.1.1.42). Catalysed by isocitrate dehydrogenase: Bcer98_3277.
(10) Isocitrate <=> cis-Aconitate. Isocitrate <=> cis-Aconitate + H2O (R01900, EC 4.2.1.3). Catalysed by aconitate hydratase: Bcer98_2264.
(11) cis-Aconitate <=> Citrate. Citrate <=> cis-Aconitate + H2O (R01325, EC 4.2.1.3). Catalysed by aconitate hydratase: Bcer98_2264.
(12) Citrate <=> (3S)-Citryl-CoA. Reaction R01322. No gene is listed for this step.
(13) (3S)-Citryl-CoA <=> Oxaloacetate + Acetyl-CoA. Reaction R00354. No gene is listed for this step.

Homoprotocatechuate degradation, homoprotocatechuate => 2-oxohept-3-enedioate (module M00533, partly present)
(1) 3,4-Dihydroxyphenylacetate <=> 2-Hydroxy-5-carboxymethylmuconate semialdehyde. Reaction R03303. No gene is listed for this step.
(2) 2-Hydroxy-5-carboxymethylmuconate semialdehyde <=> 5-Carboxymethyl-2-hydroxymuconate. 2-Hydroxy-5-carboxymethylmuconate semialdehyde + NAD+ + H2O <=> 5-Carboxymethyl-2-hydroxymuconate + NADH + H+ (R04418, EC 1.2.1.60). Catalysed by 5-carboxymethyl-2-hydroxymuconic-semialdehyde dehydrogenase: Bcer98_0965.
(3) 5-Carboxymethyl-2-hydroxymuconate <=> 5-Carboxy-2-oxohept-3-enedioate (R04379, EC 5.3.3.10). Catalysed by 5-carboxymethyl-2-hydroxymuconate isomerase: Bcer98_0973.
(4) 5-Carboxy-2-oxohept-3-enedioate <=> 2-Hydroxyhepta-2,4-dienedioate. 5-Carboxy-2-oxohept-3-enedioate <=> 2-Hydroxyhepta-2,4-dienedioate + CO2 (R04380, EC 4.1.1.68). Catalysed by 5-oxopent-3-ene-1,2,5-tricarboxylate decarboxylase / 2-hydroxyhepta-2,4-diene-1,7-dioate isomerase: Bcer98_0971, Bcer98_0972.
(5) 2-Hydroxyhepta-2,4-dienedioate <=> 2-Oxohept-3-enedioate. 2-Oxohept-3-enedioate <=> 2-Hydroxyhepta-2,4-dienedioate (R04134, EC 5.3.3.-). Catalysed by 5-oxopent-3-ene-1,2,5-tricarboxylate decarboxylase / 2-hydroxyhepta-2,4-diene-1,7-dioate isomerase: Bcer98_0971, Bcer98_0972.

Assimilatory nitrate reduction, nitrate => ammonia (module M00531, partly present)
(1) Nitrate <=> Nitrite. Nitrite + Acceptor + H2O <=> Nitrate + Reduced acceptor (R00798, EC 1.7.99.-). Catalysed by nitrate reductase / nitrite oxidoreductase, alpha subunit: Bcer98_3399; nitrate reductase / nitrite oxidoreductase, beta subunit: Bcer98_3400; nitrate reductase gamma subunit: Bcer98_3402.
(2) Nitrite <=> Ammonia. Ammonia + 2 H2O + 6 Oxidized ferredoxin <=> Nitrite + 6 Reduced ferredoxin + 6 H+ (R00790, EC 1.7.7.1). Catalysed by ferredoxin-nitrite reductase: Bcer98_1146. Alternatively: Ammonia + 3 NAD+ + 2 H2O <=> Nitrite + 3 NADH + 3 H+ (R00787, EC 1.7.1.4). Catalysed by nitrite reductase [NAD(P)H] small subunit: Bcer98_0207; nitrite reductase [NAD(P)H] large subunit: Bcer98_0208. Alternatively: Ammonia + 3 NADP+ + 2 H2O <=> Nitrite + 3 NADPH + 3 H+ (R00789, EC 1.7.1.4). Catalysed by nitrite reductase [NAD(P)H] small subunit: Bcer98_0207; nitrite reductase [NAD(P)H] large subunit: Bcer98_0208.

Assimilatory sulfate reduction, sulfate => H2S (module M00176, partly present)
(1) Sulfate <=> Adenylyl sulfate. ATP + Sulfate <=> Diphosphate + Adenylyl sulfate (R00529, EC 2.7.7.4). Catalysed by sulfate adenylyltransferase: Bcer98_1144.
(2) Adenylyl sulfate <=> 3'-Phosphoadenylyl sulfate. ATP + Adenylyl sulfate <=> ADP + 3'-Phosphoadenylyl sulfate (R00509, EC 2.7.1.25). Catalysed by adenylylsulfate kinase: Bcer98_1145.
(3) 3'-Phosphoadenylyl sulfate <=> Sulfite. Thioredoxin + 3'-Phosphoadenylyl sulfate <=> Thioredoxin disulfide + Sulfite + Adenosine 3',5'-bisphosphate (R02021, EC 1.8.4.8). Catalysed by phosphoadenosine phosphosulfate reductase: Bcer98_1143.
(4) Sulfite <=> Hydrogen sulfide. Reaction R00858 or R00859. No gene is listed for this step.

Further reactions
* Acetyl-CoA <=> Malonyl-CoA. ATP + Acetyl-CoA + HCO3- <=> ADP + Orthophosphate + Malonyl-CoA (R00742, EC 6.4.1.2). Catalysed by acetyl-CoA carboxylase, biotin carboxylase subunit: Bcer98_1803, Bcer98_2877; acetyl-CoA carboxylase carboxyl transferase subunit alpha: Bcer98_3284; acetyl-CoA carboxylase carboxyl transferase subunit beta: Bcer98_3285; acetyl-CoA carboxylase biotin carboxyl carrier protein: Bcer98_1804, Bcer98_2878.
* Crotonoyl-CoA <=> (S)-3-Hydroxybutanoyl-CoA. (S)-3-Hydroxybutanoyl-CoA <=> Crotonoyl-CoA + H2O (R03026, EC 4.2.1.17). Catalysed by enoyl-CoA hydratase: Bcer98_3224.
* (S)-3-Hydroxybutanoyl-CoA <=> Acetoacetyl-CoA. (S)-3-Hydroxybutanoyl-CoA + NAD+ <=> Acetoacetyl-CoA + NADH + H+ (R01975, EC 1.1.1.35). Catalysed by 3-hydroxyacyl-CoA dehydrogenase: Bcer98_3597.
* Acetoacetyl-CoA <=> Acetyl-CoA. 2 Acetyl-CoA <=> CoA + Acetoacetyl-CoA (R00238, EC 2.3.1.16, 2.3.1.9). Catalysed by acetyl-CoA C-acetyltransferase: Bcer98_2722, Bcer98_3865; acetyl-CoA acyltransferase: Bcer98_3596.
* Catechol <=> 2-Hydroxymuconate semialdehyde. Catechol + Oxygen <=> 2-Hydroxymuconate semialdehyde (R00816, EC 1.13.11.2). Catalysed by catechol 2,3-dioxygenase: Bcer98_3078.
* 2-Hydroxymuconate <=> gamma-Oxalocrotonate (R03966, EC 5.3.2.6). Catalysed by 4-oxalocrotonate tautomerase: Bcer98_3899.
* 4-Methylcatechol <=> 2-Hydroxy-5-methyl-cis,cis-muconic semialdehyde. 4-Methylcatechol + Oxygen <=> 2-Hydroxy-5-methyl-cis,cis-muconic semialdehyde (R05295, EC 1.13.11.2). Catalysed by catechol 2,3-dioxygenase: Bcer98_3078.
* 2-Hydroxy-5-methyl-cis,cis-muconate <=> 2-Oxo-5-methyl-cis-muconate (R05389, EC 5.3.2.6). Catalysed by 4-oxalocrotonate tautomerase: Bcer98_3899.
* Acetoacetyl-CoA <=> (R)-3-Hydroxybutanoyl-CoA. (R)-3-Hydroxybutanoyl-CoA + NADP+ <=> Acetoacetyl-CoA + NADPH + H+ (R01977, EC 1.1.1.36). Catalysed by acetoacetyl-CoA reductase: Bcer98_1043.
* (R)-3-Hydroxybutanoyl-CoA <=> Crotonoyl-CoA. (R)-3-Hydroxybutanoyl-CoA <=> Crotonoyl-CoA + H2O (R03027, EC 4.2.1.55). Catalysed by 3-hydroxybutyryl-CoA dehydratase: Bcer98_1039.
* Oxaloacetate + Acetyl-CoA <=> Citrate. Citrate + CoA <=> Acetyl-CoA + H2O + Oxaloacetate (R00351, EC 2.3.3.1, 2.3.3.5). Catalysed by citrate synthase: Bcer98_1724, Bcer98_3278.
* Isocitrate <=> Oxalosuccinate. Isocitrate + NADP+ <=> Oxalosuccinate + NADPH + H+ (R01899, EC 1.1.1.42). Catalysed by isocitrate dehydrogenase: Bcer98_3277.
* Oxalosuccinate <=> 2-Oxoglutarate. Oxalosuccinate <=> 2-Oxoglutarate + CO2 (R00268, EC 1.1.1.42). Catalysed by isocitrate dehydrogenase: Bcer98_3277.
* 2-Oxoglutarate <=> L-Glutamate. L-Glutamate + NADP+ + H2O <=> 2-Oxoglutarate + Ammonia + NADPH + H+ (R00248, EC 1.4.1.13). Catalysed by glutamate synthase (NADPH) large chain: Bcer98_0452.
* 5-Aminopentanoate <=> 5-Oxopentanoate. 5-Aminopentanoate + 2-Oxoglutarate <=> 5-Oxopentanoate + L-Glutamate (R02274, EC 2.6.1.48). Catalysed by 4-aminobutyrate aminotransferase / (S)-3-amino-2-methylpropionate transaminase / 5-aminovalerate transaminase: Bcer98_0303.
* 5-Oxopentanoate <=> Glutarate. 5-Oxopentanoate + NAD+ + H2O <=> Glutarate + NADH + H+ (R02401, EC 1.2.1.20). Catalysed by succinate-semialdehyde dehydrogenase / glutarate-semialdehyde dehydrogenase: Bcer98_0306.
* L-Lysine <=> D-Lysine (R00460, EC 5.1.1.10). Catalysed by amino-acid racemase: Bcer98_3426.
* Glycine <=> L-Serine. 5,10-Methylenetetrahydrofolate + Glycine + H2O <=> Tetrahydrofolate + L-Serine (R00945, EC 2.1.2.1). Catalysed by glycine hydroxymethyltransferase: Bcer98_3835.
* Hydroxypyruvate <=> D-Glycerate. D-Glycerate + NAD+ <=> Hydroxypyruvate + NADH + H+ (R01388, EC 1.1.1.81). Catalysed by glyoxylate/hydroxypyruvate/2-ketogluconate reductase: Bcer98_3514.
* D-Glycerate <=> 2-Phospho-D-glycerate. D-Glycerate + ATP <=> 2-Phospho-D-glycerate + ADP (R08572, EC 2.7.1.165). Catalysed by glycerate 2-kinase: Bcer98_0146.
* 2-Phospho-D-glycerate <=> Phosphoenolpyruvate. 2-Phospho-D-glycerate <=> Phosphoenolpyruvate + H2O (R00658, EC 4.2.1.11). Catalysed by enolase 1/2/3: Bcer98_3678.
* (3S)-3-Hydroxyadipyl-CoA <=> 3-Oxoadipyl-CoA. (3S)-3-Hydroxyadipyl-CoA + NAD+ <=> 3-Oxoadipyl-CoA + NADH + H+ (R06941, EC 1.1.1.157). Catalysed by 3-hydroxybutyryl-CoA dehydrogenase: Bcer98_3864.
* 3-Oxoadipyl-CoA <=> Succinyl-CoA. Succinyl-CoA + Acetyl-CoA <=> CoA + 3-Oxoadipyl-CoA (R00829, EC 2.3.1.16). Catalysed by acetyl-CoA acyltransferase: Bcer98_3596.
* Acetate <=> Acetyl-CoA. ATP + Acetate + CoA <=> AMP + Diphosphate + Acetyl-CoA (R00235, EC 6.2.1.1). Catalysed by acetyl-CoA synthetase: Bcer98_1808, Bcer98_3317, Bcer98_3335.
* Formate + Tetrahydrofolate <=> 10-Formyltetrahydrofolate. Tetrahydrofolate + Formate + ATP <=> ADP + Orthophosphate + 10-Formyltetrahydrofolate (R00943, EC 6.3.4.3). Catalysed by formate--tetrahydrofolate ligase: Bcer98_1593.
* 10-Formyltetrahydrofolate <=> 5,10-Methenyltetrahydrofolate. 5,10-Methenyltetrahydrofolate + H2O <=> 10-Formyltetrahydrofolate + H+ (R01655, EC 3.5.4.9). Catalysed by methylenetetrahydrofolate dehydrogenase (NADP+) / methenyltetrahydrofolate cyclohydrolase: Bcer98_2874.
* 5,10-Methenyltetrahydrofolate <=> 5,10-Methylenetetrahydrofolate. 5,10-Methylenetetrahydrofolate + NADP+ <=> 5,10-Methenyltetrahydrofolate + NADPH (R01220, EC 1.5.1.5). Catalysed by methylenetetrahydrofolate dehydrogenase (NADP+) / methenyltetrahydrofolate cyclohydrolase: Bcer98_2874.
* 5,10-Methylenetetrahydrofolate <=> 5-Methyltetrahydrofolate. 5-Methyltetrahydrofolate + NAD+ <=> 5,10-Methylenetetrahydrofolate + NADH + H+ (R07168, EC 1.5.1.54). Catalysed by methionine synthase / methylenetetrahydrofolate reductase (NADH): Bcer98_2984.
* (2R)-3-Sulfolactate <=> 3-Sulfopyruvate. (2R)-3-Sulfolactate + NAD+ <=> 3-Sulfopyruvate + NADH + H+ (R07136, EC 1.1.1.37). Catalysed by malate dehydrogenase: Bcer98_3276.
* L-Aspartate <=> 4-Phospho-L-aspartate. ATP + L-Aspartate <=> ADP + 4-Phospho-L-aspartate (R00480, EC 2.7.2.4). Catalysed by aspartate kinase: Bcer98_1430, Bcer98_2452.
* 4-Phospho-L-aspartate <=> L-Aspartate 4-semialdehyde. L-Aspartate 4-semialdehyde + Orthophosphate + NADP+ <=> 4-Phospho-L-aspartate + NADPH + H+ (R02291, EC 1.2.1.11). Catalysed by aspartate-semialdehyde dehydrogenase: Bcer98_2453.
* Ascorbate <=> L-Ascorbate 6-phosphate. Protein N(pi)-phospho-L-histidine + Ascorbate <=> Protein histidine + L-Ascorbate 6-phosphate (R07671, EC 2.7.1.194). Catalysed by ascorbate PTS system EIIB component: Bcer98_2010; ascorbate PTS system EIIC component: Bcer98_2009.
* 3-Oxopropanoate <=> Acetyl-CoA. 3-Oxopropanoate + CoA + NAD+ <=> Acetyl-CoA + CO2 + NADH + H+ (R00705, EC 1.2.1.18, 1.2.1.27). Catalysed by malonate-semialdehyde dehydrogenase (acetylating) / methylmalonate-semialdehyde dehydrogenase: Bcer98_1729.
* 3-Oxopropanoate <=> Acetyl-CoA. 3-Oxopropanoate + CoA + NADP+ <=> Acetyl-CoA + CO2 + NADPH + H+ (R00706, EC 1.2.1.18). Catalysed by malonate-semialdehyde dehydrogenase (acetylating) / methylmalonate-semialdehyde dehydrogenase: Bcer98_1729.
* D-Fructose 6-phosphate <=> D-Fructose 1,6-bisphosphate. ATP + D-Fructose 6-phosphate <=> ADP + D-Fructose 1,6-bisphosphate (R00756, EC 2.7.1.11). Catalysed by 6-phosphofructokinase 1: Bcer98_3283.
* Oxaloacetate <=> Phosphoenolpyruvate. ATP + Oxaloacetate <=> ADP + Phosphoenolpyruvate + CO2 (R00341, EC 4.1.1.49). Catalysed by phosphoenolpyruvate carboxykinase (ATP): Bcer98_3438.
